AGORA2 Escherichia coli H397: Biotin metabolism
Organism: Escherichia coli H397
19 reactions and 12 genes.

1. 8-amino-7-oxononanoate synthase, EC 2.3.1.47
   L-alanine + H+ + Pimeloyl-CoA ⇌ 8-Amino-7-oxononanoate + CO2 + CoA  (cytosol)
   MetaNetX MNXR733

2. adenosylmethionine-8-amino-7-oxononanoate transaminase, EC 2.6.1.62
   8-Amino-7-oxononanoate + S-Adenosyl-L-methionine ⇌ S-Adenosyl-4-methylthio-2-oxobutanoate + 7,8-Diaminononanoate  (cytosol)
   Genes: 656398.3.1962.peg
   MetaNetX MNXR700

3. dethiobiotin synthase, EC 6.3.3.3
   ATP + CO2 + 7,8-Diaminononanoate → ADP + Dethiobiotin + 3 H+ + phosphate  (cytosol)
   Genes: 656398.3.1175.peg or 656398.3.1966.peg
   MetaNetX MNXR1455

4. Biotin synthase, EC 2.8.1.6
   S-Adenosyl-L-methionine + Dethiobiotin + Sulfur → Biotin + 5-Deoxyadenosine + H+ + L-methionine  (cytosol)
   Genes: 656398.3.1963.peg
   MetaNetX MNXR81823

5. Biotin-amide amidohydrolase
   Biotin amide + H2O ⇌ Biotin + Ammonium  (cytosol)
   Genes: ESPG_RS02565 or WP_001298411.1

6. Biotin sulfoxide reductase, EC 1.-.-.-
   d-biotin d-sulfoxide + H+ + NADH → Biotin + H2O + NAD+  (cytosol)
   Genes: ESPG_RS03730
   MetaNetX MNXR26767

7. Biotin sulfoxide reductase, EC 1.-.-.-
   d-biotin d-sulfoxide + H+ + NADPH → Biotin + H2O + NADP+  (cytosol)
   Genes: ESPG_RS03730
   MetaNetX MNXR26768

8. biotin-carboxyl-carrier-protein:carbon-dioxide ligase (ADP-forming)
   Holocarboxylase (biotin covalent bound to Lys residue of apoC) + ATP + Bicarbonate → ADP + Carboxybiotin-carboxyl-carrier protein + H+ + phosphate  (cytosol)
   Genes: (ESPG_RS05280 and ESPG_RS00420 and unknown gene and ESPG_RS05285) or WP_000815578.1

9. Biotinidase (Biotin), EC 3.5.1.12
   Biocytin + H2O → Biotin + L-lysine  (cytosol)
   Genes: ESPG_RS02565 or WP_001298411.1
   MetaNetX MNXR96331

10. Malonyl-CoA methyltransferase BioC, EC 2.1.1.197
   S-Adenosyl-L-methionine + Malonyl-CoA → S-Adenosyl-L-homocysteine + Malonyl-CoA methyl ester  (cytosol)

11. Malonyl-CoA condensation catalyzed by FabH
   H+ + Malonyl-[acyl-carrier protein] + Malonyl-CoA methyl ester → 3-ketoglutaryl-ACP methyl ester + CO2 + CoA  (cytosol)

12. 3-ketoacyl-ACP-reductase (FabG)
   3-ketoglutaryl-ACP methyl ester + H+ + NADPH → 3-hydroxyglutaryl-ACP methyl ester + NADP+  (cytosol)

13. 3-hydroxyacyl-ACP-dehydratase (FabZ)
   3-hydroxyglutaryl-ACP methyl ester → Enoylglutaryl-ACP methyl ester + H2O  (cytosol)

14. Enoyl-ACP-reductase (FabI)
   Enoylglutaryl-ACP methyl ester + H+ + NADPH → Glutaryl-ACP methyl ester + NADP+  (cytosol)

15. Glutaryl-ACP condensation catalyzed by FabB or FabF
   Glutaryl-ACP methyl ester + H+ + Malonyl-[acyl-carrier protein] → 3-ketopimeloyl-ACP methyl ester + acyl carrier protein + CO2  (cytosol)

16. 3-ketoacyl-ACP-reductase (FabG)
   3-ketopimeloyl-ACP methyl ester + H+ + NADPH → 3-hydroxypimeloyl-ACP methyl ester + NADP+  (cytosol)

17. 3-hydroxyacyl-ACP-dehydratase (FabZ)
   3-hydroxypimeloyl-ACP methyl ester → Enoylpimeloyl-ACP methyl ester + H2O  (cytosol)

18. Enoyl-ACP-reductase (FabI)
   Enoylpimeloyl-ACP methyl ester + H+ + NADPH → NADP+ + Pimeloyl-ACP methyl ester  (cytosol)

19. Cleavage of ester from pimeloyl-ACP methyl ester (BioH), EC 3.1.1.85
   H2O + Pimeloyl-ACP methyl ester → H+ + methanol + Pimeloyl-ACP  (cytosol)
   Genes: 656398.3.4225_4.peg